One subsystem of Oscillatoria-nigro-viridis (paromita98/RECONSTRUCTION-OF-GENOME-SCALE-METABOLIC-MODEL), a genome-scale metabolic model of an organism or community that the file does not name: 3 reactions and 4 genes.

reaction | equation | compartment | EC | gene rule | PMID
Acetyl-CoA carbon-dioxide ligase | Acetyl-CoA + carboxybiotin => Malonyl-CoA + BIOT | cytosol | 2.1.3.15 | NC_019729_1_1097967_1098917 and NC_019729_1_5779036_5778188 | -
biotin-carboxyl-carrier-protein:carbon-dioxide ligase (ADP-forming) | ATP + H2CO3 + Holo-[carboxylase] => Phosphate + H+ + ADP + Carboxybiotin-carboxyl-carrier protein | cytosol | 6.3.4.14 | NC_019729_1_1901165_1904761 or NC_019729_1_3893340_3894686 | -
Acetyl-CoA:carbon-dioxide ligase (ADP-forming) | Acetyl-CoA + Carboxybiotin-carboxyl-carrier protein => Malonyl-CoA + Holo-[carboxylase] | cytosol | 2.1.3.15 | NC_019729_1_1097967_1098917 and NC_019729_1_5779036_5778188 | -

Genes: NC_019729_1_1097967_1098917, NC_019729_1_5779036_5778188, NC_019729_1_1901165_1904761, NC_019729_1_3893340_3894686

Subsystem: biotin-carboxyl carrier protein assembly